Organism: Bos taurus
Category: Metabolic

## Description
A triglyceride (TG, triacylglycerol, TAG, or triacylglyceride) is an ester derived from glycerol and three fatty acids. Triglycerides are the main constituents of body fat in humans and other animals, as well as vegetable fat. They are also present in the blood to enable the bidirectional transference of adipose fat and blood glucose from the liver, and are a major component of human skin oils (Wikipedia). De novo biosynthesis of triglycerides is also known as the phosphatidic acid pathway, and it is mainly associated with the liver and adipose tissue. All membrane-localized enzymes are coloured dark green in the image. First, dihydroxyacetone phosphate (or glycerone phosphate) from glycolysis is used by the cytosolic enzyme glycerol-3-phosphate dehydrogenase [NAD(+)] to synthesize sn-glycerol 3-phosphate. Second, the mitochondrial outer membrane enzyme glycerol-3-phosphate acyltransferase esterifies an acyl-group to the sn-1 position of sn-glycerol 3-phosphate to form 1-acyl-sn-glycerol 3-phosphate (lysophosphatidic acid or LPA). The next three steps are localized to the endoplasmic reticulum membrane. The enzyme 1-acyl-sn-glycerol-3-phosphate acyltransferase converts LPA into phosphatidic acid (1,2-diacyl-sn-glycerol 3-phosphate) by esterifying an acyl-group to the sn-2 position of the glycerol backbone. Next, magnesium-dependent phosphatidate phosphatase catalyzes the conversion of phosphatidic acid into diacylglycerol. Last, the enzyme diacylglycerol O-acyltransferase synthesizes triacylglycerol from diacylglycerol and a fatty acyl-CoA.

## Steps
1. NADH + Dihydroxyacetone phosphate + Hydrogen Ion => NAD + Glycerol 3-phosphate; enzyme: Glycerol-3-phosphate dehydrogenase [NAD(+)], cytoplasmic (GPD1)
2. Tetradecanoyl-CoA + Glycerol 3-phosphate => Coenzyme A + LPA(14:0/0:0); enzyme: Dihydroxyacetone phosphate acyltransferase (GNPAT)
3. Transport: LPA(14:0/0:0) [Mitochondrial Outer Membrane] => LPA(14:0/0:0) [Endoplasmic Reticulum Membrane]
4. alpha-Linolenoyl-CoA + LPA(14:0/0:0) => Coenzyme A + PA(14:0/18:3(9Z,12Z,15Z)); enzyme: 1-acyl-sn-glycerol-3-phosphate acyltransferase alpha (AGPAT1)
5. Water + PA(14:0/18:3(9Z,12Z,15Z)) => DG(14:0/18:3(9Z,12Z,15Z)/0:0) + Phosphate; enzyme: Lipin 1 (LPIN1)
6. DG(14:0/18:3(9Z,12Z,15Z)/0:0) + Docosanoyl-CoA => TG(14:0/18:3(9Z,12Z,15Z)/22:0) + Coenzyme A; enzyme: Diacylglycerol O-acyltransferase 1 (DGAT1)

## Linked pathways
Glycolysis via Dihydroxyacetone phosphate

## Proteins
Glycerol-3-phosphate dehydrogenase [NAD(+)], cytoplasmic (GPD1, Q5EA88); Dihydroxyacetone phosphate acyltransferase (GNPAT, A4IF87); Lipin 1 (LPIN1, E1BPE8); Diacylglycerol O-acyltransferase 1 (DGAT1, Q8MK44); 1-acyl-sn-glycerol-3-phosphate acyltransferase alpha (AGPAT1, Q95JH2)

## Metabolites
Coenzyme A; DG(14:0/18:3(9Z,12Z,15Z)/0:0); Dihydroxyacetone phosphate; Docosanoyl-CoA; Glycerol 3-phosphate; Hydrogen Ion; LPA(14:0/0:0); NAD; NADH; PA(14:0/18:3(9Z,12Z,15Z)); Phosphate; TG(14:0/18:3(9Z,12Z,15Z)/22:0); Tetradecanoyl-CoA; Water; alpha-Linolenoyl-CoA

Pathway: De Novo Triacylglycerol Biosynthesis TG(14:0/18:3(9Z,12Z,15Z)/22:0) (SMP0072907, PW073923)